One subsystem of 1946016.0 (lanl/friendlyNets), a genome-scale metabolic model of Alistipes sp. UBA936: 3 reactions.
The model file names no subsystems; reactions are grouped by the subsystem or pathway that their identifiers have in BiGG, VMH, KEGG or MetaCyc, so a group may be only a fragment of its pathway.

1. RXN-9277, EC 1.14.13.-
   NADPH + O2 + H+ + 3-Octaprenyl-4-hydroxybenzoate => 3,4-dihydroxy-5-all-trans-octaprenylbenzoate + H2O + NADP  (cytosol)

2. 3-octaprenyl-4,5-dihydroxybenzoate methyltransferase, EC 2.1.1.114
   S-Adenosyl-L-methionine + 3,4-dihydroxy-5-all-trans-octaprenylbenzoate => S-Adenosyl-homocysteine + H+ + 3-(3,7,11,15,19,23-octamethyltetracosa-2,6,10,14,18,22-hexaenyl) -4-hydroxy-5-methoxy-benzoic acid  (cytosol)

3. RXN-9283, EC 4.1.1.-
   3-(3,7,11,15,19,23-octamethyltetracosa-2,6,10,14,18,22-hexaenyl) -4-hydroxy-5-methoxy-benzoic acid + H+ => CO2 + 2-Octaprenyl-6-methoxyphenol  (cytosol)

Subsystem: ubiquinol-8 biosynthesis (eukaryotic)